PWY-8440 in an organism or community that the file does not name
Subsystem of SRR22360825_bin.2 (ParkinsonLab/Chicken_microbiome), a genome-scale metabolic model of an organism or community that the file does not name. It holds 15 reactions and 3 genes.

1. Adenosine:phosphate alpha-D-ribosyltransferase, EC 2.4.2.1
   Phosphate + Adenosine ⇌ Adenine + Ribose 1-phosphate  (cytosol)
   Genes: k141_141960_3310_2621

2. Deoxyadenosine:orthophosphate ribosyltransferase, EC 2.4.2.1
   Phosphate + Deoxyadenosine ⇌ Adenine + deoxyribose-1-phosphate  (cytosol)
   Genes: k141_141960_3310_2621

3. Deoxyguanosine:orthophosphate ribosyltransferase, EC 2.4.2.1
   Phosphate + Deoxyguanosine ⇌ Guanine + deoxyribose-1-phosphate  (cytosol)
   Genes: k141_141960_3310_2621

4. guanosine:phosphate alpha-D-ribosyltransferase, EC 2.4.2.1
   Phosphate + Guanosine ⇌ Ribose 1-phosphate + Guanine  (cytosol)
   Genes: k141_141960_3310_2621

5. inosine:phosphate alpha-D-ribosyltransferase, EC 2.4.2.1
   Phosphate + Inosine ⇌ Ribose 1-phosphate + HYXN  (cytosol)
   Genes: k141_141960_3310_2621

6. Deoxyinosine:orthophosphate ribosyltransferase, EC 2.4.2.1
   Phosphate + Deoxyinosine ⇌ HYXN + deoxyribose-1-phosphate  (cytosol)
   Genes: k141_141960_3310_2621

7. deoxyuridine:orthophosphate 2-deoxy-D-ribosyltransferase, EC 2.4.2.1
   Phosphate + Deoxyuridine ⇌ deoxyribose-1-phosphate + Uracil  (cytosol)
   Genes: k141_141960_3310_2621

8. purine-nucleoside:phosphate ribosyltransferase, EC 2.4.2.1
   Phosphate + Nebularine ⇌ Ribose 1-phosphate + Purine  (cytosol)
   Genes: k141_141960_3310_2621

9. 1,2-Ethanediol:NAD+ oxidoreductase, EC 1.1.1.77
   NAD + 1,2-Ethanediol ⇌ H+ + NADH + Glycolaldehyde  (cytosol)
   Genes: k141_117097_522_1652 or k141_72776_1_1185

10. Propane-1,2-diol:NAD+ oxidoreductase, EC 1.1.1.77
   NAD + 1,2-Propanediol ⇌ H+ + NADH + L-Lactaldehyde  (cytosol)
   Genes: k141_117097_522_1652 or k141_72776_1_1185

11. (S)-Propane-1,2-diol:NAD+ oxidoreductase, EC 1.1.1.77
   NAD + (2S)-propane-1,2-diol ⇌ H+ + NADH + L-Lactaldehyde  (cytosol)
   Genes: k141_117097_522_1652 or k141_72776_1_1185

12. N-Ribosylnicotinamide:orthophosphate ribosyltransferase, EC 2.4.2.1
   Phosphate + N-Ribosylnicotinamide → H+ + Ribose 1-phosphate + Nicotinamide  (cytosol)
   Genes: k141_141960_3310_2621

13. Nicotinate D-ribonucleoside:orthophosphate ribosyltransferase, EC 2.4.2.1
   Phosphate + Nicotinate D-ribonucleoside → H+ + Ribose 1-phosphate + Niacin  (cytosol)
   Genes: k141_141960_3310_2621

14. Xanthosine:orthophosphate ribosyltransferase, EC 2.4.2.1
   Phosphate + Xanthosine → Ribose 1-phosphate + XAN  (cytosol)
   Genes: k141_141960_3310_2621

15. (R)-Propane-1,2-diol:NAD+ oxidoreductase, EC 1.1.1.77
   NAD + (R)-1,2-Propanediol ⇌ H+ + NADH + D-Lactaldehyde  (cytosol)
   Genes: k141_117097_522_1652 or k141_72776_1_1185

Genes: k141_141960_3310_2621, k141_117097_522_1652, k141_72776_1_1185